. (ModelSEED/MicrobiomeNotebooks): Lysine biosynthesis
Organism: Dorea longicatena DSM 13814
16 reactions and 11 genes.
The model file names no subsystems; reactions are grouped by the subsystem or pathway that their identifiers have in BiGG, VMH, KEGG or MetaCyc, so a group may be only a fragment of its pathway.

1. L-aspartate-4-semialdehyde hydro-lyase [adding pyruvate and cyclizing; (2S,4S)-4-hydroxy-2,3,4,5-tetrahydrodipicolinate-forming] (rxn40037_c0), EC 4.3.3.7
   Pyruvate + L-Aspartate4-semialdehyde -> H2O + H+ + (2S,4S)-4-Hydroxy-2,3,4,5-tetrahydrodipicolinate  (cytosol)
   Genes: KJIPPC_04150 or KJIPPC_10545

2. 2,3,4,5-tetrahydrodipicolinate:NADP+ 4-oxidoreductase (rxn39452_c0)
   H2O + NADP + tetrahydrodipicolinate <-> NADPH + H+ + (2S,4S)-4-Hydroxy-2,3,4,5-tetrahydrodipicolinate  (cytosol)
   Genes: KJIPPC_03360 or KJIPPC_04155

3. 2,3,4,5-tetrahydrodipicolinate:NAD+ 4-oxidoreductase (rxn39451_c0), EC 1.17.1.8
   H2O + NAD + tetrahydrodipicolinate <-> NADH + H+ + (2S,4S)-4-Hydroxy-2,3,4,5-tetrahydrodipicolinate  (cytosol)
   Genes: KJIPPC_03360 or KJIPPC_04155

4. N6-(L-1,3-Dicarboxypropyl)-L-lysine:NADP+ oxidoreductase (rxn01663_c0), EC 1.5.1.10
   H2O + NADP + Saccharopine -> 2-Aminoadipate 6-semialdehyde + NADPH + L-Glutamate + H+  (cytosol)

5. Acetyl-L,L-diaminopimelate aminotransferase (rxn03086_c0), EC 2.6.1.-
   L-2-Acetamido-6-oxopimelate + L-Glutamate -> N-acetyl-LL-2,6-diaminopimelate + 2-Oxoglutarate  (cytosol)

6. LL-2,6-diaminoheptanedioate:2-oxoglutarate aminotransferase (rxn07441_c0), EC 2.6.1.83
   2-Oxoglutarate + LL-2,6-Diaminopimelate -> H2O + L-Glutamate + H+ + tetrahydrodipicolinate  (cytosol)
   Genes: KJIPPC_10805

7. 2,3,4,5-Tetrahydrodipicolinate:NADP+ oxidoreductase (rxn02929_c0), EC 1.3.1.26
   NADP + tetrahydrodipicolinate <-> NADPH + H+ + Dihydrodipicolinate  (cytosol)
   Genes: KJIPPC_03360 or KJIPPC_04155

8. Acetyl-CoA:L-2,3,4,5-tetrahydrodipicolinate N2-acetyltransferase (rxn03030_c0), EC 2.3.1.89
   H2O + Acetyl-CoA + tetrahydrodipicolinate -> CoA + L-2-Acetamido-6-oxopimelate  (cytosol)

9. L-2-Aminoadipate:2-oxoglutarate aminotransferase (rxn01423_c0), EC 2.6.1.39
   L-2-Aminoadipate + 2-Oxoglutarate -> 2-Oxoadipate + L-Glutamate  (cytosol)

10. N6-Acetyl-LL-2,6-diaminoheptanedioate amidohydrolase (rxn01972_c0), EC 3.5.1.47
   H2O + N-acetyl-LL-2,6-diaminopimelate -> Acetate + LL-2,6-Diaminopimelate  (cytosol)

11. LL-2,6-Diaminoheptanedioate 2-epimerase (rxn01974_c0), EC 5.1.1.7
   LL-2,6-Diaminopimelate <-> meso-2,6-Diaminopimelate  (cytosol)
   Genes: KJIPPC_09650 or KJIPPC_10810

12. UDP-N-acetylmuramoyl-L-alanyl-D-glutamate:(L)-meso-2,6-diaminoheptanedioate gamma-ligase (ADP-forming) (rxn02011_c0), EC 6.3.2.13
   ATP + meso-2,6-Diaminopimelate + UDP-N-acetylmuramoyl-L-alanyl-D-glutamate -> ADP + Phosphate + H+ + UDP-N-acetylmuramoyl-L-alanyl-D-gamma-glutamyl-meso-2-6-diaminopimelate  (cytosol)
   Genes: KJIPPC_10000

13. UDP-N-acetylmuramoyl-L-alanyl-D-glutamyl-meso-2,6-diaminoheptanedioate:D-alanyl-D-alanine ligase(ADP-forming) (rxn03164_c0), EC 6.3.2.10, 6.3.2.15
   ATP + Ala-Ala + UDP-N-acetylmuramoyl-L-alanyl-D-gamma-glutamyl-meso-2-6-diaminopimelate -> ADP + Phosphate + H+ + UDP-N-acetylmuramoyl-L-alanyl-D-glutamyl-6-carboxy-L-lysyl-D-alanyl- D-alanine  (cytosol)
   Genes: KJIPPC_01225 or KJIPPC_01225

14. meso-2,6-diaminoheptanedioate:NADP+ oxidoreductase (deaminating) (rxn01991_c0), EC 1.4.1.16
   H2O + NADP + meso-2,6-Diaminopimelate <-> NADPH + NH3 + H+ + L-2-Amino-6-oxopimelate  (cytosol)
   Genes: KJIPPC_03200

15. rxn03012 (rxn03012_c0), EC 3.5.99.-
   L-2-Amino-6-oxopimelate -> H2O + H+ + tetrahydrodipicolinate  (cytosol)

16. meso-2,6-diaminoheptanedioate carboxy-lyase (L-lysine-forming) (rxn00313_c0), EC 4.1.1.20
   H+ + meso-2,6-Diaminopimelate -> CO2 + L-Lysine  (cytosol)
   Genes: KJIPPC_06440

Genes: KJIPPC_09650, KJIPPC_10810, KJIPPC_10000, KJIPPC_03200, KJIPPC_06440, KJIPPC_10805, KJIPPC_01225, KJIPPC_03360, KJIPPC_04155, KJIPPC_04150, KJIPPC_10545